One subsystem of AGORA2 Enterococcus faecium VRE 108, a genome-scale metabolic model of Enterococcus faecium VRE 108, version 2.01: 18 reactions and 20 genes.

1. acetaldehyde dehydrogenase (acetylating), EC 1.2.1.10
   Acetaldehyde + CoA + NAD+ <-> Acetyl-CoA + H+ + NADH  (cytosol)
   Genes: SM5_RS04805
   MetaNetX MNXR353

2. Acetyl-CoA:carbon-dioxide ligase (ADP-forming), EC 6.4.1.2
   Acetyl-CoA + Carboxybiotin-carboxyl-carrier protein -> Holocarboxylase (biotin covalent bound to Lys residue of apoC) + Malonyl-CoA  (cytosol)
   Genes: SM5_RS13385 and SM5_RS13390
   MetaNetX MNXR48676

3. Pyruvate-flavodoxin oxidoreductase (EC 1.2.7.-), EC 1.2.7.1
   Acetyl-CoA + CO2 + Reduced ferredoxin <-> CoA + Oxidized ferredoxin + H+ + Pyruvate  (cytosol)
   Genes: SM5_RS09225
   MetaNetX MNXR84837

4. D-Lactate Dehydrogenase, EC 1.1.1.28
   D-lactate + NAD+ <-> H+ + NADH + Pyruvate  (cytosol)
   Genes: SM5_RS11555 or SM5_RS16115
   Rhea 16372; KEGG R00704; MetaNetX MNXR101037

5. pyruvate formate lyase, EC 2.3.1.54
   CoA + Pyruvate -> Acetyl-CoA + Formate  (cytosol)
   Genes: SM5_RS11725 or SM5_RS11720
   MetaNetX MNXR4175

6. phosphotransacetylase, EC 2.3.1.8
   Acetyl-CoA + phosphate <-> Acetyl phosphate + CoA  (cytosol)
   Genes: SM5_RS17220
   MetaNetX MNXR4502

7. acetate kinase, EC 2.7.2.1
   Acetate + ATP <-> Acetyl phosphate + ADP  (cytosol)
   Genes: SM5_RS15730
   MetaNetX MNXR390

8. pyruvate oxidase, EC 1.2.3.3
   H+ + O2 + phosphate + Pyruvate -> Acetyl phosphate + CO2 + Hydrogen peroxide  (cytosol)
   Genes: SM5_RS03920
   MetaNetX MNXR4372

9. alcohol dehydrogenase (glycerol), EC 1.1.1.1
   D-Glyceraldehyde + H+ + NADH <-> Glycerol + NAD+  (cytosol)
   Genes: SM5_RS04805 or SM5_RS14775
   MetaNetX MNXR68334

10. Dihydroxyacetone phosphotransferase, EC 2.7.1.121
   glycerone + Phosphoenolpyruvate -> Dihydroxyacetone phosphate + Pyruvate  (cytosol)
   Genes: SM5_RS05450 or SM5_RS05450 or SM5_RS05460 or SM5_RS05455
   MetaNetX MNXR1539

11. Methylglyoxal Synthase, EC 4.2.3.3
   Dihydroxyacetone phosphate -> methylglyoxal + phosphate  (cytosol)
   Genes: SM5_RS14635
   Rhea 17940; KEGG R01016; MetaNetX MNXR101551

12. Lactoylglutathione Lyase, EC 4.4.1.5
   Reduced glutathione + methylglyoxal -> (R)-S-lactoylglutathionate(1-)  (cytosol)
   Genes: SM5_RS07620
   Rhea 19072; KEGG R02530; MetaNetX MNXR100355

13. Hydroxyacylglutathione Hydrolase, EC 3.1.2.6
   H2O + (R)-S-lactoylglutathionate(1-) -> Reduced glutathione + H+ + D-lactate  (cytosol)
   Genes: SM5_RS11195
   Rhea 25248; KEGG R01736; MetaNetX MNXR100353

14. D-Lactate dehydrogenase irreversible, EC 1.1.2.4, 1.1.2.5
   2 Ferricytochrome c + D-lactate -> 2 Ferrocytochrome C + 2 H+ + Pyruvate  (cytosol)
   Genes: SM5_RS11555 or SM5_RS16115
   MetaNetX MNXR68632

15. D-lactate dehydrogenase, EC 1.1.2.4
   D-lactate + Ubiquinone-8 -> Pyruvate + Ubiquinol-8  (cytosol)
   Genes: SM5_RS11555 or SM5_RS16115
   MetaNetX MNXR69308

16. L-Lactate dehydrogenase, irreversible
   2 Ferricytochrome c + L-lactate -> 2 Ferrocytochrome C + 2 H+ + Pyruvate  (cytosol)
   Genes: SM5_RS10645 or SM5_RS06775

17. L-Lactate dehydrogenase (ubiquinone), EC 1.1.2.3
   L-lactate + Ubiquinone-8 -> Pyruvate + Ubiquinol-8  (cytosol)
   Genes: SM5_RS10645 or SM5_RS06775
   MetaNetX MNXR55668

18. L-Lactate dehydrogenase (menaquinone), EC 1.1.2.3
   L-lactate + Menaquinone 8 -> Menaquinol 8 + Pyruvate  (cytosol)
   Genes: SM5_RS10645 or SM5_RS06775
   MetaNetX MNXR69304

Genes: SM5_RS04805, SM5_RS13385, SM5_RS13390, SM5_RS15730, SM5_RS14775, SM5_RS05450, SM5_RS05460, SM5_RS05455, SM5_RS11555, SM5_RS16115, SM5_RS11195, SM5_RS07620, SM5_RS10645, SM5_RS06775, SM5_RS14635, SM5_RS11725, SM5_RS11720, SM5_RS09225, SM5_RS17220, SM5_RS03920

Subsystem: Pyruvate metabolism